One subsystem of AGORA2 Escherichia coli DEC13A, a genome-scale metabolic model of Escherichia coli DEC13A, version 2.01: 31 reactions and 31 genes.

- phosphate + Sucrose <-> D-Fructose + D-Glucose 1-phosphate in the cytosol. Glucosyltransferase IV, reversible (EC 2.4.1.-), encoded by WP_000810500.1.
- D-Arabinose 5-phosphate + H2O + Phosphoenolpyruvate <-> 3-Deoxy-D-manno-octulosonate 8-phosphate + phosphate in the cytosol. 3-deoxy-D-manno-octulosonic-acid 8-phosphate synthease, reversible (EC 2.5.1.55), encoded by BE02_RS15020.
- H2O + 3-Deoxy-D-manno-octulosonate 8-phosphate -> 3-Deoxy-D-manno-2-octulosonate + phosphate in the cytosol. 3-deoxy-manno-octulosonate-8-phosphatase (EC 3.1.3.45), encoded by BE02_RS05335.
- CTP + 3-Deoxy-D-manno-2-octulosonate -> CMP-3-deoxy-D-manno-octulosonate + Diphosphate in the cytosol. 3-deoxy-manno-octulosonate cytidylyltransferase (EC 2.7.7.38), encoded by (WP_000011590.1 or BE02_RS16340) or (BE02_RS19705 or WP_000922446.1).
- CMP-3-deoxy-D-manno-octulosonate + KDO-lipid IV(A) <-> CMP + H+ + KDO(2)-lipid IV(A) in the cytosol. 3-deoxy-D-manno-octulosonic acid transferase (EC 2.4.99.13), no gene assigned.
- Dodecanoyl-ACP (n-C12:0ACP) + KDO(2)-lipid IV(A) -> acyl carrier protein + KDO(2)-lipid IV(A) with laurate in the cytosol. Endotoxin Synthesis (lauroyl transferase) (EC 2.3.1.-), encoded by BE02_RS09585 or BE02_RS15705 or BE02_RS12145.
- KDO(2)-lipid IV(A) with laurate + Myristoyl-ACP (n-C14:0ACP) -> acyl carrier protein + KDO(2)-lipid (A) in the cytosol. Endotoxin Synthesis (myristoyl transferase) (EC 2.3.1.-), encoded by WP_001295501.1.
- ADP-L-glycero-D-manno-heptose + KDO(2)-lipid (A) -> ADP + H+ + heptosyl-kdo2-lipidA in the cytosol. heptosyltransferase I (LPS core synthesis) (EC 2.4.1.-), encoded by BE02_RS03280.
- ADP-L-glycero-D-manno-heptose + heptosyl-kdo2-lipidA -> ADP + H+ + heptosyl-heptosyl-kdo2-lipidA in the cytosol. heptosyltransferase II (LPS core synthesis) (EC 2.4.1.-), encoded by BE02_RS03285.
- ATP + heptosyl-heptosyl-kdo2-lipidA -> ADP + H+ + phospho-heptosyl-heptosyl-kdo2-lipidA in the cytosol. LPS heptose kinase I (LPS core synthesis) (EC 2.7.1.166), encoded by BE02_RS03255.
- ADP-L-glycero-D-manno-heptose + phospho-heptosyl-heptosyl-kdo2-lipidA -> ADP + H+ + heptosyl-phospho-heptosyl-heptosyl-kdo2-lipidA in the cytosol. heptosyltransferase III (LPS core synthesis) (EC 2.4.1.-), encoded by BE02_RS03245.
- ATP + heptosyl-phospho-heptosyl-heptosyl-kdo2-lipidA -> ADP + H+ + phospho-heptosyl-phospho-heptosyl-heptosyl-kdo2-lipidA in the cytosol. LPS heptose kinase II (LPS core synthesis) (EC 2.7.1.167), encoded by BE02_RS0123520.
- CMP-3-deoxy-D-manno-octulosonate + phospho-heptosyl-phospho-heptosyl-heptosyl-kdo2-lipidA -> CMP + H+ + kdo-phospho-heptosyl-phospho-heptosyl-heptosyl-kdo2-lipidA in the cytosol. 3-deoxy-D-manno-octulosonic acid transferase III (LPS core biosynthesis) (EC 2.4.99.12), no gene assigned.
- dTDP-L-rhamnose + kdo-phospho-heptosyl-phospho-heptosyl-heptosyl-kdo2-lipidA -> dTDP + H+ + inner core oligosaccharide lipid A (E coli) in the cytosol. rhamnosyltransferase I (LPS core biosynthesis) (EC 2.4.1.-), no gene assigned.
- inner core oligosaccharide lipid A (E coli) + UDPglucose -> glucosyl-inner core oligosaccharide lipid A + H+ + UDP in the cytosol. glucosyltransferase I (LPS core synthesis) (EC 2.4.1.-), encoded by BE02_RS03250.
- glucosyl-inner core oligosaccharide lipid A + UDPglucose -> galactosyl-glucosyl-inner core oligosaccharide lipid A + H+ + UDP in the cytosol. galactosyltransferase I (LPS core synthesis) (EC 2.4.1.-), no gene assigned.
- galactosyl-glucosyl-inner core oligosaccharide lipid A + UDPglucose -> glucosyl-galactosyl-glucosyl-inner core oligosaccharide lipid A + H+ + UDP in the cytosol. glucosyltransferase II (LPS core synthesis) (EC 2.4.1.-), encoded by BE02_RS03260.
- glucosyl-galactosyl-glucosyl-inner core oligosaccharide lipid A + UDPglucose -> glucosyl-glucosyl-galactosyl-glucosyl-inner core oligosaccharide lipid A + H+ + UDP in the cytosol. glucosyltransferase III (LPS core synthesis) (EC 2.4.1.-), no gene assigned.
- ADP-L-glycero-D-manno-heptose + glucosyl-glucosyl-galactosyl-glucosyl-inner core oligosaccharide lipid A -> ADP + core oligosaccharide lipid A + H+ in the cytosol. heptosyltransferase IV (LPS core synthesis) (EC 2.4.1.56), encoded by BE02_RS03270.
- CMP-3-deoxy-D-manno-octulosonate + 2,3,23-Tetrakis(beta-hydroxymyristoyl)-D-glucosaminyl-1,6-beta-D-glucosamine 1,4-bisphosphate -> CMP + H+ + KDO-lipid IV(A) in the cytosol. 3-deoxy-D-manno-octulosonic acid transferase (EC 2.4.99.12), no gene assigned.
- Sedoheptulose 7-phosphate <-> D-Glycero-D-manno-heptose 7-phosphate in the cytosol. sedoheptulose 7-phosphate isomerase (reversible) (EC 5.3.1.-), no gene assigned.
- ATP + D-Glycero-D-manno-heptose 7-phosphate -> ADP + D-Glycero-D-manno-heptose 1,7-bisphosphate + H+ in the cytosol. D-glycero-D-manno-heptose 7-phosphate kinase (EC 2.7.1.167, 2.7.7.70), no gene assigned.
- D-Glycero-D-manno-heptose 1,7-bisphosphate + H2O -> D-Glycero-D-manno-heptose 1-phosphate + phosphate in the cytosol. D-glycero-D-manno-heptose 1,7-bisphosphate phosphatase (EC 3.1.3.82, 3.1.3.83), encoded by BE02_RS01095.
- ATP + D-Glycero-D-manno-heptose 1-phosphate + H+ -> ADP-D-glycero-D-manno-heptose + Diphosphate in the cytosol. D-glycero-D-manno-hepose 1-phosphate adenyltransferase (EC 2.7.1.167, 2.7.7.70), no gene assigned.
- ADP-D-glycero-D-manno-heptose -> ADP-L-glycero-D-manno-heptose in the cytosol. ADP-D-glycero-D-manno-heptose epimerase (EC 5.1.3.20), encoded by BE02_RS03290 or WP_001437622.1.
- dTDP-4-dehydro-6-deoxy-L-mannose(2-) + H+ + NADPH <-> dTDP-L-rhamnose + NADP+ in the cytosol. dTDP-4-dehydrorhamnose reductase, reversible (EC 1.1.1.133), no gene assigned.
- H2O + UDP-3-O-(3-hydroxytetradecanoyl)-N-acetylglucosamine -> Acetate + UDP-3-O-(3-hydroxytetradecanoyl)-D-glucosamine in the cytosol. UDP-3-O-acetylglucosamine deacetylase (EC 3.5.1.108), encoded by BE02_RS20080 or WP_000595482.1.
- (R)-3-Hydroxytetradecanoyl-[acyl-carrier protein] + UDP-3-O-(3-hydroxytetradecanoyl)-D-glucosamine -> acyl carrier protein + H+ + UDP-2,3-bis(3-hydroxytetradecanoyl)glucosamine in the cytosol. UDP-3-O-(3-hydroxymyristoyl)glucosamine acyltransferase (EC 2.3.1.191), encoded by BE02_RS19685 or BE02_RS12165.
- 2,3-Bis(3-hydroxytetradecanoyl)-beta-D-glucosaminyl 1-phosphate + UDP-2,3-bis(3-hydroxytetradecanoyl)glucosamine -> H+ + Lipid A Disaccharide + UDP in the cytosol. Lipid A disaccaride synthase (EC 2.4.1.182), encoded by WP_000139654.1 or BE02_RS19670.
- ATP + Lipid A Disaccharide -> ADP + H+ + 2,3,23-Tetrakis(beta-hydroxymyristoyl)-D-glucosaminyl-1,6-beta-D-glucosamine 1,4-bisphosphate in the cytosol. Tetraacyldisaccharide 4kinase (EC 2.7.1.130), encoded by WP_000570540.1 or BE02_RS16355.
- H2O + UDP-2,3-bis(3-hydroxytetradecanoyl)glucosamine -> 2 H+ + 2,3-Bis(3-hydroxytetradecanoyl)-beta-D-glucosaminyl 1-phosphate + UMP in the cytosol. UDP-sugar hydrolase (EC 3.6.1.45), encoded by BE02_RS18150.

Subsystem: Lipopolysaccharide biosynthesis